# Cardiolipin Biosynthesis CL(18:0/18:0/22:1(13Z)/22:1(13Z)) (SMP0081296, PW082312)

Organism: Arabidopsis thaliana
Category: Metabolite Pathway / Metabolic

## Description
Cardiolipin (CL) is an important component of the inner mitochondrial membrane, and it is essential for the optimal function of numerous enzymes that are involved in mitochondrial energy metabolism (Wikipedia). Cardiolipin biosynthesis occurs mainly in the mitochondria. All membrane-localized enzymes are coloured dark green in the image. First, dihydroxyacetone phosphate (or glycerone phosphate) from glycolysis is used by the chloroplastic enzyme glycerol-3-phosphate dehydrogenase [NAD(+)] to synthesize sn-glycerol 3-phosphate. Second, the mitochondrial enzyme glycerol-3-phosphate acyltransferase esterifies an acyl-group to the sn-1 position of sn-glycerol 3-phosphate to form 1-acyl-sn-glycerol 3-phosphate (lysophosphatidic acid or LPA). Third, the enzyme 1-acyl-sn-glycerol-3-phosphate acyltransferase converts LPA into phosphatidic acid (PA or 1,2-diacyl-sn-glycerol 3-phosphate) by esterifying an acyl-group to the sn-2 position of the glycerol backbone. PA is then transferred to the inner mitochondrial membrane to continue cardiolipin synthesis. Fourth, magnesium-dependent phosphatidate cytidylyltransferase catalyzes the conversion of PA into CDP-diacylglycerol. Fifth, CDP-diacylglycerol--glycerol-3-phosphate 3-phosphatidyltransferase synthesizes phosphatidylglycerophosphate (PGP). Sixth, phosphatidylglycerophosphatase and protein-tyrosine phosphatase dephosphorylates PGP to form phosphatidylglycerol (PG). Last, cardiolipin synthase catalyzes the synthesis of cardiolipin by transferring a phosphatidyl group from a second CDP-diacylglycerol to PG. It requires a divalent metal cation cofactor.

## Reactions and transport
1. NADH + Dihydroxyacetone phosphate + Hydrogen Ion => NAD + Glycerol 3-phosphate; catalyst: Glycerol-3-phosphate dehydrogenase [NAD(+)], chloroplastic (DHAPRD)
2. Stearoyl-CoA + Glycerol 3-phosphate => Coenzyme A + LPA(18:0/0:0); catalyst: glycerol-3-phosphate acyltransferase 1 (GPAT1)
3. Stearoyl-CoA + LPA(18:0/0:0) => Coenzyme A + PA(18:0/18:0); catalyst: 1-acyl-sn-glycerol-3-phosphate acyltransferase 3 (LPAT3)
4. Transport: PA(18:0/18:0) [Mitochondrial Outer Membrane] => PA(18:0/18:0) [Mitochondrial Inner Membrane]
5. Cytidine triphosphate + PA(18:0/18:0) => Pyrophosphate + CDP-DG(18:0/18:0); catalyst: Phosphatidate cytidylyltransferase 1 (CDS1); EC 2.7.7.41
6. CDP-DG(18:0/18:0) + Glycerol 3-phosphate => Cytidine monophosphate + PGP(18:0/18:0); catalyst: CDP-diacylglycerol--glycerol-3-phosphate 3-phosphatidyltransferase 1, chloroplastic (PGP1); EC 2.7.8.5
7. Water + PGP(18:0/18:0) => PG(18:0/18:0) + Phosphate; catalyst: Putative dual specificity protein phosphatase DSP8 (AT2G35680)
8. PG(18:0/18:0) + CDP-DG(22:1(13Z)/22:1(13Z)) => Cytidine monophosphate + CL(18:0/18:0/22:1(13Z)/22:1(13Z)); catalyst: Cardiolipin synthase (CMP-forming), mitochondrial (CLS)

## Linked pathways
Glycolysis via Dihydroxyacetone phosphate

## Proteins
Cardiolipin synthase (CMP-forming), mitochondrial (CLS, Q93YW7); Phosphatidate cytidylyltransferase 1 (CDS1, O04928); 1-acyl-sn-glycerol-3-phosphate acyltransferase 3 (LPAT3, Q9SYC8); Putative dual specificity protein phosphatase DSP8 (AT2G35680, Q9ZQP1); glycerol-3-phosphate acyltransferase 1 (GPAT1, Q9SHJ5); CDP-diacylglycerol--glycerol-3-phosphate 3-phosphatidyltransferase 1, chloroplastic (PGP1, O80952); Glycerol-3-phosphate dehydrogenase [NAD(+)] 1, chloroplastic (DHAPRD, Q9SCX9)

## Metabolites
CDP-DG(18:0/18:0); CDP-DG(22:1(13Z)/22:1(13Z)); CL(18:0/18:0/22:1(13Z)/22:1(13Z)); Coenzyme A; Cytidine monophosphate; Cytidine triphosphate; Dihydroxyacetone phosphate; Glycerol 3-phosphate; Hydrogen Ion; LPA(18:0/0:0); NAD; NADH; PA(18:0/18:0); PG(18:0/18:0); PGP(18:0/18:0); Phosphate; Pyrophosphate; Stearoyl-CoA; Water

## References
PMID 22409430, PMID 22303259, PMID 9628582, PMID 27862469, PMID 14593172, PMID 12897259, PMID 11130712, PMID 14993207, PMID 9085581, PMID 12068104, PMID 10617197